Nicotinate and nicotinamide metabolism in Lactobacillus delbrueckii subsp. bulgaricus
Subsystem of Lactobacillus delbrueckii subsp. bulgaricus ATCC BAA-365 (Tjmoutinho/Lactobacillus), a genome-scale metabolic model of Lactobacillus delbrueckii subsp. bulgaricus. It holds 10 reactions and 8 genes.
The model file names no subsystems; reactions are grouped by the subsystem or pathway that their identifiers have in BiGG, VMH, KEGG or MetaCyc, so a group may be only a fragment of its pathway.

reaction | equation | compartment | EC | gene rule | PMID
rxn00938_c: Nicotinamide amidohydrolase | H2O + Nicotinamide → NH3 + Niacin | cytosol | 3.5.1.19, 3.5.1.4 | 321956_._7_._peg_._283 | -
rxn01265_c: Nicotinate D-ribonucleotide:diphosphate phosphoribosyltransferase | PPi + Nicotinate ribonucleotide ⇌ PRPP + Niacin | cytosol | 2.4.2.11 | 321956_._7_._peg_._278 | -
rxn02402_c: Nicotinate-nucleotide:pyrophosphate phosphoribosyltransferase (carboxylating) | H+ + PRPP + Quinolinate → CO2 + PPi + Nicotinate ribonucleotide | cytosol | 2.4.2.19 | 321956_._7_._peg_._254 | -
rxn02400_c: Nicotinate D-ribonucleotide phosphohydrolase | H2O + Nicotinate ribonucleotide → Phosphate + Nicotinate D-ribonucleoside | cytosol | 3.1.3.5 | 321956_._7_._peg_._1242 | -
rxn02155_c: ATP:nicotinamide-nucleotide adenylyltransferase | ATP + Nicotinate ribonucleotide ⇌ PPi + Deamido-NAD | cytosol | 2.7.7.1, 2.7.7.18 | 321956_._7_._peg_._1369 or 321956_._7_._peg_._1369 | -
rxn00138_c: deamido-NAD+:ammonia ligase (AMP-forming) | ATP + NH3 + Deamido-NAD → NAD + PPi + AMP + 2 H+ | cytosol | 6.3.1.5, 6.3.5.1 | 321956_._7_._peg_._403 | -
rxn00077_c: ATP:NAD+ 2'-phosphotransferase | ATP + NAD ⇌ NADP + ADP + H+ | cytosol | 2.7.1.23 | 321956_._7_._peg_._518 | -
rxn01670_c: Nicotinamide ribonucleotide phosphohydrolase | H2O + Nicotinamide ribonucleotide → Phosphate + N-Ribosylnicotinamide | cytosol | 3.1.3.5 | 321956_._7_._peg_._1242 | -
rxn01671_c: ATP:N-ribosylnicotinamide 5'-phosphotransferase | ATP + N-Ribosylnicotinamide ⇌ ADP + H+ + Nicotinamide ribonucleotide | cytosol | 2.7.1.22 | 321956_._7_._peg_._1198 | -
rxn00105_c: ATP:nicotinamide-nucleotide adenylyltransferase | ATP + Nicotinamide ribonucleotide ⇌ NAD + PPi | cytosol | 2.7.7.1, 2.7.7.18 | 321956_._7_._peg_._1369 | -